Peptidoglycan biosynthesis in Lactiplantibacillus plantarum subsp. plantarum
Subsystem of Lactobacillus plantarum subsp. plantarum ST-III (Tjmoutinho/Lactobacillus), a genome-scale metabolic model of Lactiplantibacillus plantarum subsp. plantarum. It holds 7 reactions and 5 genes.
The model file names no subsystems; reactions are grouped by the subsystem or pathway that their identifiers have in BiGG, VMH, KEGG or MetaCyc, so a group may be only a fragment of its pathway.

1. UDP-N-acetylmuramoyl-L-alanyl-D-glutamate:L-lysine gamma-ligase (ADP-forming) (rxn02009_c), EC 6.3.2.7
   ATP + L-Lysine + UDP-N-acetylmuramoyl-L-alanyl-D-glutamate <-> ADP + Phosphate + H+ + UDP-N-acetylmuramoyl-L-alanyl-D-glutamyl-L-lysine  (cytosol)
   Genes: 889932_._4_._peg_._1271

2. Undecaprenyl-diphosphate phosphohydrolase (rxn03901_c), EC 3.6.1.27
   H2O + Bactoprenyl diphosphate -> Phosphate + 2 H+ + Undecaprenylphosphate  (cytosol)
   Genes: 889932_._4_._peg_._2837

3. UDPMurAc(oyl-L-Ala-D-gamma-Glu-L-Lys-D-Ala-D-Ala):undecaprenyl-phosphate phospho-N-acetylmuramoyl-pentapeptide-transferase (rxn03903_c), EC 2.7.8.13
   Undecaprenylphosphate + UDPMurAc(oyl-L-Ala-D-gamma-Glu-L-Lys-D-Ala-D-Ala) <-> UMP + MurAc(oyl-L-Ala-D-gamma-Glu-L-Lys-D-Ala-D-Ala)-diphospho- undecaprenol  (cytosol)
   Genes: 889932_._4_._peg_._1852

4. UDP-N-acetylmuramoyl-L-alanyl-gamma-D-glutamyl-meso-2,6-diaminopimeloyl-D-alanyl-D-alanine:undecaprenyl-phosphate phospho-N-acetylmuramoyl-pentapeptide-transferase (rxn03904_c), EC 2.7.8.13
   Undecaprenylphosphate + UDP-N-acetylmuramoyl-L-alanyl-D-glutamyl-6-carboxy-L-lysyl-D-alanyl- D-alanine <-> UMP + Undecaprenyl-diphospho-N-acetylmuramoyl-L-alanyl-D-glutamyl-meso-2-6-diaminopimeloyl-D-alanyl-D-alanine  (cytosol)
   Genes: 889932_._4_._peg_._1852

5. UDP-N-acetyl-D-glucosamine:undecaprenyl-diphospho-N-acetylmuramoyl-L-alanyl-gamma-D-glutamyl-meso-2,6-diaminopimeloyl-D-alanyl-D-alanine 4-beta-N-acetylglucosaminlytransferase (rxn03408_c), EC 2.4.1.227
   UDP-N-acetylglucosamine + Undecaprenyl-diphospho-N-acetylmuramoyl-L-alanyl-D-glutamyl-meso-2-6-diaminopimeloyl-D-alanyl-D-alanine <-> UDP + Undecaprenyl-diphospho-N-acetylmuramoyl--N-acetylglucosamine-L-ala-D-glu-meso-2-6-diaminopimeloyl-D-ala-D-ala  (cytosol)
   Genes: 889932_._4_._peg_._1850

6. UDP-N-acetyl-D-glucosamine:N-acetyl-alpha-D-muramyl(oyl-L-Ala-gamma-D-Glu-L-Lys-D-Ala-D-Ala)-diphosphoundecaprenol 4-beta-N-acetylglucosaminlytransferase (rxn03933_c), EC 2.4.1.227
   UDP-N-acetylglucosamine + MurAc(oyl-L-Ala-D-gamma-Glu-L-Lys-D-Ala-D-Ala)-diphospho- undecaprenol <-> UDP + Undecaprenyl-diphospho-N-acetylmuramoyl-(N-acetylglucosamine)-L-alanyl-gamma-D-glutamyl-L-lysyl-D-alanyl-D-alanine  (cytosol)
   Genes: 889932_._4_._peg_._1850

7. Undecaprenyl-diphospho-N-acetylmuramoyl-(N-acetylglucosamine)-L-alanyl-gamma-D-glutamyl-L-lysyl-D-alanyl-D-alanine:ammonia ligase (ADP-forming) (rxn03407_c), EC 6.3.5.-
   ATP + NH3 + Undecaprenyl-diphospho-N-acetylmuramoyl-(N-acetylglucosamine)-L-alanyl-gamma-D-glutamyl-L-lysyl-D-alanyl-D-alanine -> ADP + Phosphate + H+ + Undecaprenyl-diphospho-N-acetylmuramoyl-(N-acetylglucosamine)-L-alanyl-D-isoglutaminyl-L-lysyl-D-alanyl-D-alanine  (cytosol)
   Genes: 889932_._4_._peg_._1281